One subsystem of 698954.3 (emmamglass/bacterialvaginosis_interactions), a genome-scale metabolic model of Gardnerella vaginalis 6420B: 4 reactions and 3 genes.
The model file names no subsystems; reactions are grouped by the subsystem or pathway that their identifiers have in BiGG, VMH, KEGG or MetaCyc, so a group may be only a fragment of its pathway.
The model names genes by KEGG entries, such as lbw:C3V36_08805. These are probably homologs, not this organism's own genes.

reaction | equation | compartment | EC | gene rule | PMID
5-amino-6-(5-phosphoribitylamino)uracil phosphatase | 5-Amino-6--5-phosphoribitylaminouracil + H2O → 4--1-D-Ribitylamino-5-aminouracil + Phosphate | cytosol | 3.1.3.-, 3.1.3.104 | lbw:C3V36_08805 | -
ATP:riboflavin 5'-phosphotransferase | Riboflavin + ATP ⇌ ADP + FMN | cytosol | 2.7.1.26 | sbr:SY1_23010 or gva:HMPREF0424_0288 | -
ATP:FMN adenylyltransferase | ATP + FMN → FAD + PPi | cytosol | 2.7.7.2 | sbr:SY1_23010 or gva:HMPREF0424_0288 | -
FAD nucleotidohydrolase | FAD + H2O → FMN + AMP + 2 H+ | cytosol | 3.6.1.18, 3.6.1.9 | - | -

Genes: lbw:C3V36_08805, sbr:SY1_23010, gva:HMPREF0424_0288

Subsystem: Riboflavin metabolism